# Type I polyketide structures - Streptomyces malaysiensis subsp. malaysiensis CGMCC0516
KEGG pathway sauo01052
Organism: Streptomyces malaysiensis subsp. malaysiensis CGMCC0516 (Prokaryotes > Bacteria > Actinomycetota > Streptomyces)
Projected from a reference pathway through KEGG orthologs, so not all of it need apply to this organism.
Only part of this genome's gene assignments is listed here.
Class: Metabolism > Metabolism of terpenoids and polyketides

## Genes
BV401_06085: amide synthase [K15466]
BV401_08100: amide synthase [K15466]
BV401_10605: amide synthase [K15466]
BV401_06180: flavoprotein hydroxylase [K16022]
BV401_08105: flavoprotein hydroxylase [K16022]
BV401_10570: flavoprotein hydroxylase [K16022]
BV401_01115: methoxymalonate biosynthesis protein [K16024]
BV401_08135: methoxymalonate biosynthesis protein [K16024]
BV401_10145: methoxymalonate biosynthesis protein [K16024]
BV401_10140: methoxymalonate biosynthesis protein [K16025]
BV401_01100: methoxymalonate biosynthesis protein [K16027]
BV401_08120: methoxymalonate biosynthesis protein [K16027]
BV401_10130: methoxymalonate biosynthesis protein [K16027]
BV401_08115: 7-O-carbamoyltransferase [K16035; EC 2.1.3.-]
